Leuconostoc_mesenteroides_subsp_cremoris_ATCC_19254 (opencobra/cobratoolbox): Terpenoid backbone biosynthesis
Organism: Leuconostoc mesenteroides
3 reactions and 1 gene.

reaction | equation | compartment | EC | gene rule | PMID
geranylgeranyltranstransferase | Isopentenyl diphosphate + 2-trans,6-trans,10-trans-geranylgeranyl diphosphate(3-) -> Diphosphate + all-trans-Pentaprenyl diphosphate | cytosol | 2.5.1.81 | 586220.3.peg.1519 | -
trans-pentaprenyltranstransferase | Isopentenyl diphosphate + all-trans-Pentaprenyl diphosphate -> Diphosphate + all-trans-Hexaprenyl diphosphate | cytosol | 2.5.1.- | 586220.3.peg.1519 | -
trans-hexaprenyltranstransferase | Isopentenyl diphosphate + all-trans-Hexaprenyl diphosphate -> Diphosphate + all-trans-Heptaprenyl diphosphate | cytosol | 2.5.1.- | 586220.3.peg.1519 | -